6-hydroxymethyl-dihydropterin diphosphate biosynthesis IV (Plasmodium) in an organism or community that the file does not name
Subsystem of miBC2022_Adlercreutzia_murintestinalis_DSM112345-draft (thh32/MiMiC2), a genome-scale metabolic model of an organism or community that the file does not name. It holds 5 reactions and 1 gene.

1. GTP 7,8-8,9-dihydrolase (rxn00299_c0), EC 3.5.4.16
   H2O + GTP -> 2 H+ + Formate + 7,8-Dihydroneopterin 3'-triphosphate  (cytosol)
   Genes: NODE_7_length_93220_cov_16.225363_2146_1589

2. formamidopyrimidine nucleoside triphosphate amidohydrolase (rxn03419_c0), EC 3.5.4.16
   H2O + Formamidopyrimidine nucleoside triphosphate <-> H+ + Formate + 2,5-Diaminopyrimidine nucleoside triphosphate  (cytosol)
   Genes: NODE_7_length_93220_cov_16.225363_2146_1589

3. 2,5-Diaminopyrimidine nucleoside triphosphate mutase (rxn03421_c0), EC 3.5.4.16
   2,5-Diaminopyrimidine nucleoside triphosphate <-> 2,5-Diamino-6-(5'-triphosphoryl-3',4'-trihydroxy-2'-oxopentyl)- amino-4-oxopyrimidine  (cytosol)
   Genes: NODE_7_length_93220_cov_16.225363_2146_1589

4. 2-Amino-4-hydroxy-6-(erythro-1,2,3-trihydroxypropyl) dihydropteridine triphosphate hydrolase (rxn03174_c0), EC 3.5.4.16
   2,5-Diamino-6-(5'-triphosphoryl-3',4'-trihydroxy-2'-oxopentyl)- amino-4-oxopyrimidine -> H2O + 7,8-Dihydroneopterin 3'-triphosphate  (cytosol)
   Genes: NODE_7_length_93220_cov_16.225363_2146_1589

5. GTP 8,9-hydrolase (rxn00302_c0), EC 3.5.4.16
   H2O + GTP -> H+ + Formamidopyrimidine nucleoside triphosphate  (cytosol)
   Genes: NODE_7_length_93220_cov_16.225363_2146_1589